Atrazine degradation in Lactobacillus jensenii
Subsystem of Lactobacillus jensenii MD IIE-70(2) (Tjmoutinho/Lactobacillus), a genome-scale metabolic model of Lactobacillus jensenii. It holds 4 reactions and 3 genes.
The model file names no subsystems; reactions are grouped by the subsystem or pathway that their identifiers have in BiGG, VMH, KEGG or MetaCyc, so a group may be only a fragment of its pathway.

1. rxn04779, EC 3.5.4.-
   H2O + H+ + Cyromazine <-> NH3 + N-Cyclopropylammeline  (cytosol)
   Genes: 1381119_._3_._peg_._789

2. rxn04780, EC 3.5.4.-
   H2O + H+ + N-Cyclopropylammeline <-> NH3 + N-Cyclopropylammelide  (cytosol)
   Genes: 1381119_._3_._peg_._789

3. rxn04781, EC 3.5.4.-
   H2O + H+ + N-Cyclopropylammelide <-> Cyanuric acid + Cyclopropylamine  (cytosol)
   Genes: 1381119_._3_._peg_._789

4. biuret amidohydrolase, EC 3.5.1.84
   H2O + Biuret <-> NH3 + Allophanate  (cytosol)
   Genes: 1381119_._3_._peg_._1548 or 1381119_._3_._peg_._522

Genes: 1381119_._3_._peg_._789, 1381119_._3_._peg_._1548, 1381119_._3_._peg_._522